Mus musculus (BaloniLab/iMiceBrain): Glycine, serine, alanine, and threonine metabolism
Organism: Mus musculus
30 reactions and 27 genes.

1. Choline dehydrogenase (FAD acceptor), mitochondrial (CHOLD2m), EC 1.1.99.1
   Flavin Adenine Dinucleotide Oxidized + Choline → Flavin Adenine Dinucleotide Reduced + Betaine Aldehyde  (mitochondrion)
   Genes: Chdh

2. Betaine-aldehyde dehydrogenase, mitochondrial (BETALDHxm), EC 1.2.1.8
   Water + Nicotinamide Adenine Dinucleotide + Betaine Aldehyde → 2 Proton + Nicotinamide Adenine Dinucleotide - Reduced + Glycine Betaine  (mitochondrion)

3. Glycine hydroxymethyltransferase  reversible  mitochondrial (GHMT2rm), EC 2.1.2.1
   5,6,7,8-Tetrahydrofolate + L-Serine ⇌ Water + Glycine + 5,10-Methylenetetrahydrofolate  (mitochondrion)
   Genes: Shmt2 or Shmt1

4. 5 aminolevulinate synthase (ALASm), EC 2.3.1.37
   Proton + Glycine + Succinyl Coenzyme A → Coenzyme A + Carbon Dioxide + 5-Amino-4-Oxopentanoate  (mitochondrion)
   Genes: Alas2 or Gcat or Alas1

5. Glycine cleavage complex  lipoamide   mitochondrial (GCC2am), EC 1.4.4.2
   Proton + Glycine + Lipoamide ⇌ Carbon Dioxide + S-Aminomethyldihydrolipoamide  (mitochondrion)
   Genes: Amt and Dld and Gldc and Gcsh

6. Glycine cleavage system  lipoamide  irreversible  mitochondrial (GCC2bim), EC 2.1.2.10
   5,6,7,8-Tetrahydrofolate + S-Aminomethyldihydrolipoamide → Ammonium + Dihydrolipoamide + 5,10-Methylenetetrahydrofolate  (mitochondrion)
   Genes: Amt and Dld and Gldc and Gcsh

7. Glycine cleavage complex  lipoamide   mitochondrial (GCC2cm), EC 1.8.1.4
   Nicotinamide Adenine Dinucleotide + Dihydrolipoamide ⇌ Proton + Nicotinamide Adenine Dinucleotide - Reduced + Lipoamide  (mitochondrion)
   Genes: Amt and Dld and Gldc and Gcsh

8. Glycine cleavage complex  lipoylprotein   mitochondrial (GCCam), EC 1.4.4.2
   Proton + Glycine + Lipoylprotein ⇌ Carbon Dioxide + S-Aminomethyldihydrolipoylprotein  (mitochondrion)
   Genes: Amt and Dld and Gldc and Gcsh

9. Glycine cleavage complex  lipoylprotein  irreversible  mitochondrial (GCCbim), EC 2.1.2.10
   5,6,7,8-Tetrahydrofolate + S-Aminomethyldihydrolipoylprotein → Ammonium + 5,10-Methylenetetrahydrofolate + Dihydrolipolprotein  (mitochondrion)
   Genes: Amt and Dld and Gldc and Gcsh

10. Glycine cleavage complex  lipoylprotein   mitochondrial (GCCcm), EC 1.8.1.4
   Nicotinamide Adenine Dinucleotide + Dihydrolipolprotein ⇌ Proton + Nicotinamide Adenine Dinucleotide - Reduced + Lipoylprotein  (mitochondrion)
   Genes: Amt and Dld and Gldc and Gcsh

11. Glycine N-Acyltransferase (RE2427M), EC 2.3.1.13
   Isovaleryl Coenzyme A + Glycine ⇌ Proton + Coenzyme A + Isovalerylglycine  (mitochondrion)
   Genes: Glyat

12. Glycine N-Acyltransferase (RE2428M)
   2-Methylbutanoyl Coenzyme A + Glycine ⇌ Proton + Coenzyme A + 2-Methylbutyrylglycine  (mitochondrion)
   Genes: Glyat

13. Phosphoglycerate dehydrogenase (PGCD), EC 1.1.1.95
   Nicotinamide Adenine Dinucleotide + 3-Phospho-D-Glycerate → Proton + Nicotinamide Adenine Dinucleotide - Reduced + 3-Phosphonatooxypyruvate  (cytoplasm)
   Genes: Phgdh

14. Phosphoserine transaminase (PSERT), EC 2.6.1.52
   L-Glutamate + 3-Phosphonatooxypyruvate → 2-Oxoglutarate + O-Phospho-L-Serine  (cytoplasm)
   Genes: Psat1

15. Phosphoserine phosphatase (L-serine) (PSP_L), EC 3.1.3.3
   Water + O-Phospho-L-Serine → Orthophosphate + L-Serine  (cytoplasm)
   Genes: Psph

16. L-Serine hydro-lyase (SERHL), EC 4.3.1.17
   L-Serine → Water + 2-Aminoacrylic Acid  (cytoplasm)
   Genes: Sds

17. 2-Aminoacrylate hydrolysis (2AMACHYD), EC 4.3.1.17
   Water + 2-Aminoacrylic Acid → Ammonium + Pyruvate  (cytoplasm)
   Genes: Sds

18. Serine-pyruvate aminotransferase (SPTc), EC 2.6.1.51
   Pyruvate + L-Serine → L-Alanine + 3-Hydroxypyruvate  (cytoplasm)
   Genes: Agxt

19. Glycine hydroxymethyltransferase, reversible (GHMT2r), EC 2.1.2.1
   L-Serine + 5,6,7,8-Tetrahydrofolate ⇌ Water + Glycine + 5,10-Methylenetetrahydrofolate  (cytoplasm)
   Genes: Shmt1

20. Glycine N-methyltransferase (GNMT), EC 2.1.1.156, 2.1.1.162, 2.1.1.20
   S-Adenosyl-L-Methionine + Glycine → Proton + S-Adenosyl-L-Homocysteine + Sarcosine  (cytoplasm)
   Genes: Gnmt

21. N, N-Dimethylglycine:Electron-Transfer Flavoprotein Oxidoreductase (Demethylating) (HMR_4700)
   Proton + Nicotinamide Adenine Dinucleotide Phosphate - Reduced + Formaldehyde + Sarcosine ⇌ Water + Nicotinamide Adenine Dinucleotide Phosphate + N,N-Dimethylglycine  (cytoplasm)
   Genes: Pdpr or Dmgdh

22. Sarcosine oxidase, peroxisomal (SARCOXp), EC 1.5.3.1
   Oxygen + Water + Sarcosine → Hydrogen Peroxide + Glycine + Formaldehyde  (peroxisome)
   Genes: Pipox

23. Choline dehydrogenase (CHOLD), EC 1.1.1.1
   Nicotinamide Adenine Dinucleotide + Choline → Proton + Nicotinamide Adenine Dinucleotide - Reduced + Betaine Aldehyde  (cytoplasm)
   Genes: Chdh

24. Betaine-aldehyde dehydrogenase (BETALDHx), EC 1.2.1.8
   Water + Nicotinamide Adenine Dinucleotide + Betaine Aldehyde ⇌ 2 Proton + Nicotinamide Adenine Dinucleotide - Reduced + Glycine Betaine  (cytoplasm)
   Genes: Aldh7a1

25. Betaine-homocysteine S-methyltransferase (BHMT), EC 2.1.1.5
   Glycine Betaine + L-Homocysteine → N,N-Dimethylglycine + L-Methionine  (cytoplasm)
   Genes: Bhmt2 or Bhmt

26. Betaine-aldehyde dehydrogenase (BETALDHy), EC 1.2.1.8
   Water + Nicotinamide Adenine Dinucleotide Phosphate + Betaine Aldehyde ⇌ 2 Proton + Nicotinamide Adenine Dinucleotide Phosphate - Reduced + Glycine Betaine  (cytoplasm)
   Genes: Aldh7a1

27. Glycolate oxidase (GLYCTO1), EC 1.1.3.15
   Oxygen + Glycolate → Hydrogen Peroxide + Glyoxylate  (cytoplasm)
   Genes: Hao1 or Hao2

28. Homoserine kinase (HSK), EC 2.7.1.39
   Adenosine Triphosphate + L-Homoserine → Adenosine Diphosphate + Proton + O-Phosphonato-L-Homoserine  (cytoplasm)

29. Threonine synthase (THRS), EC 4.2.3.1
   Water + O-Phosphonato-L-Homoserine → Orthophosphate + L-Threonine  (cytoplasm)
   Genes: Thnsl1

30. L-threonine deaminase (THRD_L), EC 4.3.1.19
   L-Threonine → Ammonium + 2-Oxobutanoate  (cytoplasm)
   Genes: Sds or Sdsl

Genes: Sds, Alas2, Gcat, Alas1, Bhmt2, Bhmt, Chdh, Amt, Dld, Gldc, Gcsh, Shmt2, Shmt1, Gnmt, Phgdh, Pipox, Agxt, Aldh7a1, Glyat, Psat1, Psph, Thnsl1, Sdsl, Pdpr, Dmgdh, Hao1, Hao2